Aliphatic open-chain ketones metabolism in Pseudomonas putida KT2440
Subsystem of iJN1463_naringenin_mod (SBGlab/introduccion_a_FLYCOP), a genome-scale metabolic model of Pseudomonas putida KT2440. It holds 5 reactions and 1 gene.
The model file names no subsystems; reactions are grouped by the subsystem or pathway that their identifiers have in BiGG, VMH, KEGG or MetaCyc, so a group may be only a fragment of its pathway.

1. Baeyer-villiger monooxygenase
   H+ + O2 + NADPH + 2 Nonanone => H2O + NADP+ + Heptyl acetate  (cytosol)
   Genes: PP_2805

2. Baeyer-villiger monooxygenase
   H+ + O2 + NADPH + 2 Decanone => H2O + NADP+ + Octyl acetate  (cytosol)
   Genes: PP_2805

3. Baeyer-villiger monooxygenase
   H+ + O2 + NADPH + 3 Decanone => H2O + NADP+ + 0.5 Heptyl propionate + 0.5 Ethyl octanoate  (cytosol)
   Genes: PP_2805

4. Baeyer-villiger monooxygenase
   H+ + O2 + NADPH + 4 Decanone => H2O + NADP+ + Hexyl butirate  (cytosol)
   Genes: PP_2805

5. Baeyer-villiger monooxygenase
   H+ + O2 + NADPH + 2 Undecanone => H2O + NADP+ + 0.78 Nonyl acetate + 0.22 Methyl decanoate  (cytosol)
   Genes: PP_2805